KBase model GCF_000092505.1: Peptidoglycan biosynthesis
Organism: Leuconostoc kimchii IMSNU 11154
7 reactions and 4 genes.
The model file names no subsystems; reactions are grouped by the subsystem or pathway that their identifiers have in BiGG, VMH, KEGG or MetaCyc, so a group may be only a fragment of its pathway.

1. Undecaprenyl-diphosphate phosphohydrolase, EC 3.6.1.27
   H2O + Bactoprenyl diphosphate => Phosphate + 2 H+ + Undecaprenylphosphate  (cytosol)
   Genes: LKI_RS06640

2. UDPMurAc(oyl-L-Ala-D-gamma-Glu-L-Lys-D-Ala-D-Ala):undecaprenyl-phosphate phospho-N-acetylmuramoyl-pentapeptide-transferase, EC 2.7.8.13
   Undecaprenylphosphate + UDPMurAc(oyl-L-Ala-D-gamma-Glu-L-Lys-D-Ala-D-Ala) <=> UMP + MurAc(oyl-L-Ala-D-gamma-Glu-L-Lys-D-Ala-D-Ala)-diphospho- undecaprenol  (cytosol)
   Genes: LKI_RS02710

3. UDP-N-acetylmuramoyl-L-alanyl-gamma-D-glutamyl-meso-2,6-diaminopimeloyl-D-alanyl-D-alanine:undecaprenyl-phosphate phospho-N-acetylmuramoyl-pentapeptide-transferase, EC 2.7.8.13
   Undecaprenylphosphate + UDP-N-acetylmuramoyl-L-alanyl-D-glutamyl-6-carboxy-L-lysyl-D-alanyl- D-alanine <=> UMP + Undecaprenyl-diphospho-N-acetylmuramoyl-L-alanyl-D-glutamyl-meso-2-6-diaminopimeloyl-D-alanyl-D-alanine  (cytosol)
   Genes: LKI_RS02710

4. UDP-N-acetyl-D-glucosamine:undecaprenyl-diphospho-N-acetylmuramoyl-L-alanyl-gamma-D-glutamyl-meso-2,6-diaminopimeloyl-D-alanyl-D-alanine 4-beta-N-acetylglucosaminlytransferase, EC 2.4.1.227
   UDP-N-acetylglucosamine + Undecaprenyl-diphospho-N-acetylmuramoyl-L-alanyl-D-glutamyl-meso-2-6-diaminopimeloyl-D-alanyl-D-alanine <=> UDP + Undecaprenyl-diphospho-N-acetylmuramoyl--N-acetylglucosamine-L-ala-D-glu-meso-2-6-diaminopimeloyl-D-ala-D-ala  (cytosol)
   Genes: LKI_RS02700

5. Undecaprenyl-diphospho-N-acetylmuramoyl-(N-acetylglucosamine)-, EC 6.3.1.2
   ATP + NH3 + Undecaprenyl-diphospho-N-acetylmuramoyl--N-acetylglucosamine-L-ala-D-glu-meso-2-6-diaminopimeloyl-D-ala-D-ala => ADP + Phosphate + H+ + Undecaprenyl-diphospho-N-acetylmuramoyl-(N-acetylglucosamine)-L-alanyl-D-glutaminyl-meso-2,6-diaminopimeloyl-D-alanyl-D-alanine  (cytosol)
   Genes: LKI_RS09470

6. UDP-N-acetyl-D-glucosamine:N-acetyl-alpha-D-muramyl(oyl-L-Ala-gamma-D-Glu-L-Lys-D-Ala-D-Ala)-diphosphoundecaprenol 4-beta-N-acetylglucosaminlytransferase, EC 2.4.1.227
   UDP-N-acetylglucosamine + MurAc(oyl-L-Ala-D-gamma-Glu-L-Lys-D-Ala-D-Ala)-diphospho- undecaprenol <=> UDP + Undecaprenyl-diphospho-N-acetylmuramoyl-(N-acetylglucosamine)-L-alanyl-gamma-D-glutamyl-L-lysyl-D-alanyl-D-alanine  (cytosol)
   Genes: LKI_RS02700

7. Undecaprenyl-diphospho-N-acetylmuramoyl-(N-acetylglucosamine)-L-alanyl-gamma-D-glutamyl-L-lysyl-D-alanyl-D-alanine:ammonia ligase (ADP-forming), EC 6.3.5.-
   ATP + NH3 + Undecaprenyl-diphospho-N-acetylmuramoyl-(N-acetylglucosamine)-L-alanyl-gamma-D-glutamyl-L-lysyl-D-alanyl-D-alanine => ADP + Phosphate + H+ + Undecaprenyl-diphospho-N-acetylmuramoyl-(N-acetylglucosamine)-L-alanyl-D-isoglutaminyl-L-lysyl-D-alanyl-D-alanine  (cytosol)
   Genes: LKI_RS09470

Genes: LKI_RS02700, LKI_RS02710, LKI_RS09470, LKI_RS06640